Cardiolipin Biosynthesis CL(a-15:0/22:0/i-24:0/25:0) (SMP0253312)

Organism: Homo sapiens
Category: Metabolite Pathway / Metabolic

Description:
Cardiolipin (CL) is an important component of the inner mitochondrial membrane where it constitutes about 20% of the total lipid composition. It is essential for the optimal function of numerous enzymes that are involved in mitochondrial energy metabolism (Wikipedia). Cardiolipin biosynthesis occurs mainly in the mitochondria, but there also exists an alternative synthesis route for CDP-diacylglycerol that takes place in the endoplasmic reticulum. This second route may supplement this pathway. All membrane-localized enzymes are coloured dark green in the image. First, dihydroxyacetone phosphate (or glycerone phosphate) from glycolysis is used by the cytosolic enzyme glycerol-3-phosphate dehydrogenase [NAD(+)] to synthesize sn-glycerol 3-phosphate. Second, the mitochondrial outer membrane enzyme glycerol-3-phosphate acyltransferase esterifies an acyl-group to the sn-1 position of sn-glycerol 3-phosphate to form 1-acyl-sn-glycerol 3-phosphate (lysophosphatidic acid or LPA). Third, the enzyme 1-acyl-sn-glycerol-3-phosphate acyltransferase converts LPA into phosphatidic acid (PA or 1,2-diacyl-sn-glycerol 3-phosphate) by esterifying an acyl-group to the sn-2 position of the glycerol backbone. PA is then transferred to the inner mitochondrial membrane to continue cardiolipin synthesis. Fourth, magnesium-dependent phosphatidate cytidylyltransferase catalyzes the conversion of PA into CDP-diacylglycerol. Fifth, CDP-diacylglycerol--glycerol-3-phosphate 3-phosphatidyltransferase synthesizes phosphatidylglycerophosphate (PGP). Sixth, phosphatidylglycerophosphatase and protein-tyrosine phosphatase dephosphorylates PGP to form phosphatidylglycerol (PG). Last, cardiolipin synthase catalyzes the synthesis of cardiolipin by transferring a phosphatidyl group from a second CDP-diacylglycerol to PG. It requires a divalent metal cation cofactor.

Proteins:
Glycerol-3-phosphate dehydrogenase [NAD(+)], cytoplasmic (GPD1, P21695); 1-Acyl-sn-glycerol-3-phosphate acyltransferase epsilon (AGPAT5, Q9NUQ2); Phosphatidate cytidylyltransferase 2 (CDS2, O95674); CDP-diacylglycerol--glycerol-3-phosphate 3-phosphatidyltransferase, mitochondrial (PGS1, Q32NB8); Phosphatidylglycerophosphatase and protein-tyrosine phosphatase 1 (PTPMT1, Q8WUK0); Cardiolipin synthase (CRLS1, Q9UJA2); Glycerol-3-phosphate acyltransferase

Genes in the diagram:
GPAM

Metabolites:
Anteisopentadecanoyl-CoA; Coenzyme A; Cytidine monophosphate; Cytidine triphosphate; Dihydroxyacetone phosphate; Docosanoyl-CoA; Glycerol 3-phosphate; Hydrogen Ion; NAD; NADH; PG(16:0/16:0); Phosphate; Pyrophosphate; Water

Reactions among these elements:
1. Dihydroxyacetone phosphate + NADH => Glycerol 3-phosphate + NAD; catalysed by Glycerol-3-phosphate dehydrogenase [NAD(+)], cytoplasmic (GPD1)

References:
PMID 16678169, PMID 21173190, PMID 22409430, PMID 16460752, PMID 24549054, PMID 7772607, PMID 14702039, PMID 17974005